No description (dengxiao01/model_contorl): genome-scale metabolic model of Caenorhabditis elegans
File rhea_CAEEL.COBRA-sbml3.xml in the GitHub repository dengxiao01/model_contorl.
Description: No description
Organism: Caenorhabditis elegans (Strain: Bristol N2)
Lineage: Eukaryota, Metazoa, Ecdysozoa, Nematoda, Chromadorea, Rhabditida, Rhabditina, Rhabditomorpha, Rhabditoidea, Rhabditidae, Peloderinae, Caenorhabditis

The model has 615 reactions, 968 metabolites and 876 genes. Metabolites by compartment: generic compartment 1 961, generic compartment 2 7.
The model file names no subsystems; reactions are grouped by the subsystem or pathway that their identifiers have in BiGG, VMH, KEGG or MetaCyc, so a group may be only a fragment of its pathway.

Subsystems (reactions, genes):
- Reactions with no subsystem: 391, 583
- Nucleotide Salvage Pathway: 14, 17
- Purine and Pyrimidine Biosynthesis: 11, 9
- Arginine and proline metabolism: 10, 9
- Cofactor and Prosthetic Group Biosynthesis: 10, 9
- Alternate Carbon Metabolism: 8, 9
- Glycolysis / Gluconeogenesis: 7, 11
- Glycerophospholipid metabolism: 7, 9
- Tyrosine metabolism: 6, 6
- Purine metabolism: 6, 45
- Tryptophan metabolism: 6, 5
- Citric Acid Cycle: 5, 6
- Pentose phosphate pathway: 4, 4
- Arachidonic acid metabolism: 4, 2
- Fructose and mannose metabolism: 4, 3
- Methionine Metabolism: 4, 7
- Inositol phosphate metabolism: 4, 3
- Sphingolipid metabolism: 4, 5
- Cell Envelope Biosynthesis: 3, 4
- inositol diphosphates biosynthesis: 3, 1
- One carbon pool by folate: 3, 2
- Glutamate metabolism: 2, 4
- Methylglyoxal Metabolism: 2, 3
- Glyoxylate and dicarboxylate metabolism: 2, 2
- Glycine and Serine Metabolism: 2, 2
- Tetrahydrobiopterin: 2, 2
- NADH repair: 2, 2
- Methionine and cysteine metabolism: 2, 3
- Steroid Metabolism: 2, 1
- Aminosugars metabolism: 2, 2
- Pyrimidine metabolism: 2, 3
- Transport: 2, 4
- NAD Metabolism: 2, 2
- Propanoate metabolism: 2, 2
- Valine, leucine and isoleucine degradation;Valine, leucine and isoleucine biosynthesis: 2, 1
- Histidine metabolism: 2, 2
- ROS Detoxification: 2, 6
- Valine, leucine and isoleucine degradation: 2, 2
- Cysteine Metabolism: 2, 4
- Glutamate metabolism;Nitrogen metabolism: 1, 1
- Glutamate metabolism;Glutathione metabolism: 1, 1
- Glutathione metabolism: 1, 3
- Nitrogen metabolism: 1, 3
- Transport, Vacuolar: 1, 1
- Amino Acid Metabolism: 1, 1
- TCA cycle: 1, 1
- Glycolysis/Gluconeogenesis/Entner-Doudoroff pathway: 1, 1
- LINOLEATE METABOLISM: 1, 1
- Thiamine metabolism: 1, 1
- beta-Alanine metabolism: 1, 1
- L-asparagine degradation III (mammalian): 1, 1
- IMP Biosynthesis: 1, 1
- formaldehyde oxidation II (glutathione-dependent): 1, 1
- NADPH repair (prokaryotes): 1, 1
- NADPH repair (eukaryotes): 1, 1
- 2,4-dinitrotoluene degradation: 1, 1
- Citrate cycle (TCA cycle): 1, 2
- ceramide degradation: 1, 1
- cholesterol degradation to androstenedione II (cholesterol dehydrogenase): 1, 1
- superpathway of cholesterol degradation I (cholesterol oxidase): 1, 1
- arachidonate biosynthesis I (6-desaturase, lower eukaryotes): 1, 1
- phospholipid remodeling (phosphatidylcholine, yeast): 1, 1
- icosapentaenoate biosynthesis I (lower eukaryotes): 1, 1
- molybdenum cofactor biosynthesis: 1, 1
- Cholesterol metabolism: 1, 1
- Oxidative Phosphorylation: 1, 1
- EICOSANOID METABOLISM: 1, 2
- Calvin-Benson-Bassham cycle: 1, 1
- Bile acid synthesis: 1, 1
- Selenoamino acid metabolism: 1, 1
- Cyanoamino acid metabolism: 1, 1
- ABH and Lewis epitopes biosynthesis from type 1 precursor disaccharide: 1, 2
- arsenate detoxification I (glutaredoxin): 1, 2
- Valine, leucine, and isoleucine metabolism: 1, 1
- Sulfite metabolism: 1, 2
- L-phenylalanine degradation I (aerobic): 1, 1
- Isoquinoline alkaloid biosynthesis: 1, 1
- Pentose and glucuronate interconversions: 1, 1
- Nucleotide sugar metabolism: 1, 1
- Galactose metabolism: 1, 1
- serotonin and melatonin biosynthesis: 1, 1
- Fatty Acid Degradation: 1, 1
- Fatty Acid Metabolism: 1, 1
- Biomass and maintenance functions: 1, 45
- Lysine degradation: 1, 1
- Methane metabolism: 1, 2
- Glycine, serine and threonine metabolism: 1, 1
- Anaplerotic Reactions: 1, 1
- Inositol Metabolism: 1, 1
- Fatty acid oxidation, peroxisome: 1, 1
- TCA cycle;CO2 fixation: 1, 2
- Biosynthesis of unsaturated fatty acids: 1, 1
- CYP Metabolism: 1, 1
- Nucleotides: 1, 1
- linoleate metabolites biosynthesis: 1, 1
- ascorbate glutathione cycle: 1, 2
- Alanine and aspartate metabolism;Glycine, serine and threonine metabolism: 1, 1
- Riboflavin metabolism: 1, 1
- Nicotinate and nicotinamide metabolism: 1, 1
- Amino acids and related molecules: 1, 2
- Transport, extracellular: 1, 3
- Alanine and Aspartate Metabolism: 1, 3
- Pyrimidine catabolism: 1, 1
- Porphyrin and chlorophyll metabolism: 1, 1